Butirosin and neomycin biosynthesis in Streptomyces albus J1074
Subsystem of Path2Models BMID000000142451, a genome-scale metabolic model of Streptomyces albus J1074. It holds 3 reactions and 5 genes.
The model assigns no subsystems; reactions are grouped by the KEGG pathway of their KEGG reaction, so a group may be only a fragment of its pathway. Arrows are two-way because the pipeline did not curate directions.

- H(+) + beta-D-glucose 6-phosphate(2-) + ADP <-> ATP + D-glucopyranose in the intracellular. ATP:D-glucose 6-phosphotransferase (EC 2.7.1.1, 2.7.1.2), encoded by XNR_0083 or XNR_0553 or XNR_2406 or XNR_4754. KEGG R00299.
- 2 H(+) + flavin mononucleotide + NADPH <-> FMNH2 + NADP(+) in the intracellular. FMNH2:NADP+ oxidoreductase (EC 1.5.1.-, 1.5.1.29, 1.5.1.38, 1.5.1.39), encoded by XNR_3551. KEGG R05706.
- 2 H(+) + NADH(2-) + flavin mononucleotide <-> FMNH2 + NAD(+) in the intracellular. FMNH2:NAD+ oxidoreductase (EC 1.5.1.-, 1.5.1.29, 1.5.1.39, 1.5.1.41, 1.5.1.42), encoded by XNR_3551. KEGG R05705.

Genes: XNR_0083, XNR_0553, XNR_2406, XNR_4754, XNR_3551